SRR9206405.asm1 (Gibbons-Lab/2021_microbiome_course_data): Alternate Carbon Metabolism
Organism: an organism or community that the file does not name
136 reactions and 110 genes.
The model file names no subsystems; reactions are grouped by the subsystem or pathway that their identifiers have in BiGG, VMH, KEGG or MetaCyc, so a group may be only a fragment of its pathway.

1. 1,3-propanediol dehydrogenase (13PPDH2)
   3-Hydroxypropanal + H+ + NADPH <=> 1,3-Propanediol + NADP+  (cytosol)
   Genes: k141_53_11

2. 2-dehydro-D-gluconate reductase (NADH) (2DGLCNRx)
   2-Dehydro-D-gluconate + H+ + NADH => D-Gluconate + NAD+  (cytosol)
   Genes: k141_22_55

3. 5-keto-D-gluconate 5-reductase (5DKGR)
   D-Gluconate + NAD+ <=> 5-Dehydro-D-gluconate + H+ + NADH  (cytosol)
   Genes: k141_8_104

4. 5-dehydro-D-gluconate reductase (5DGLCNR), EC 1.1.1.69
   5-Dehydro-D-gluconate + H+ + NADPH => D-Gluconate + NADP+  (cytosol)
   Genes: k141_8_104

5. Gluconokinase (GNK), EC 2.7.1.12
   ATP + D-Gluconate => 6-Phospho-D-gluconate + ADP + H+  (cytosol)

6. L-idonate 5-dehydrogenase (IDOND), EC 1.1.1.264, 1.1.1.366
   5-Dehydro-D-gluconate + H+ + NADH <=> L-Idonate + NAD+  (cytosol)

7. 2-dehydro-D-gluconate reductase (NADPH) (2DGLCNRy), EC 1.1.1.215
   2-Dehydro-D-gluconate + H+ + NADPH => D-Gluconate + NADP+  (cytosol)
   Genes: k141_22_55

8. Alpha-amylase (periplasm) (AAMYLpp)
   1,4-alpha-D-glucan => Maltohexaose  (periplasm)
   Genes: k141_63_50

9. N-acetylmuramate 6-phosphate hydrolase (ACM6PH), EC 4.2.1.126
   N-acetylmuramate 6-phosphate + H2O => N-Acetyl-D-glucosamine 6-phosphate + D-Lactate  (cytosol)
   Genes: k141_71_5

10. N-acetylglucosamine-6-phosphate deacetylase (AGDC), EC 3.5.1.25
   N-Acetyl-D-glucosamine 6-phosphate + H2O => Acetate + D-Glucosamine 6-phosphate  (cytosol)

11. Glucosamine-6-phosphate deaminase (G6PDA), EC 3.5.99.6
   D-Glucosamine 6-phosphate + H2O => D-Fructose 6-phosphate + Ammonium  (cytosol)
   Genes: k141_20_28

12. D-fructose 6-phosphate phosphatase (F6PP)
   D-Fructose 6-phosphate + H2O => D-Fructose + Phosphate  (cytosol)
   Genes: k141_20_32 or k141_35_90

13. Hexokinase (D-fructose:ATP) (HEX7), EC 2.7.1.1, 2.7.1.4
   ATP + D-Fructose => ADP + D-Fructose 6-phosphate + H+  (cytosol)
   Genes: k141_11_16 or k141_22_3 or k141_54_103 or k141_76_30

14. Mannose-6-phosphate isomerase (MAN6PI), EC 5.3.1.8
   D-Mannose 6-phosphate <=> D-Fructose 6-phosphate  (cytosol)
   Genes: k141_43_291 or k141_52_13 or k141_54_29

15. Xylose isomerase (XYLI2), EC 5.3.1.5
   D-Glucose <=> D-Fructose  (cytosol)
   Genes: k141_44_56

16. N-acetylmannosamine 6-phosphate epimerase (AMANAPEr), EC 5.1.3.9
   N-Acetyl-D-mannosamine 6-phosphate <=> N-Acetyl-D-glucosamine 6-phosphate  (cytosol)
   Genes: k141_8_70

17. N-Acetylneuraminate lyase (ACNML), EC 4.1.3.3
   N-Acetylneuraminate => N-Acetyl-D-mannosamine + Pyruvate  (cytosol)
   Genes: k141_11_15

18. N-acetyl-D-mannosamine kinase (AMANK), EC 2.7.1.60
   N-Acetyl-D-mannosamine + ATP => N-Acetyl-D-mannosamine 6-phosphate + ADP + H+  (cytosol)
   Genes: k141_22_3 or k141_39_44 or k141_70_6

19. 2-dehydro-3-deoxy-6-phosphogalactonate aldolase (DDPGALA), EC 4.1.2.21, 4.1.2.55
   2-Dehydro-3-deoxy-D-galactonate 6-phosphate <=> Glyceraldehyde 3-phosphate + Pyruvate  (cytosol)

20. Tagatose-bisphosphate aldolase (TGBPA), EC 4.1.2.40
   D-Tagatose 1,6-biphosphate <=> Dihydroxyacetone phosphate + Glyceraldehyde 3-phosphate  (cytosol)
   Genes: k141_63_51

21. Alkaline phosphatase (ALKP), EC 3.1.3.1, 3.1.3.2
   Dihydroxyacetone phosphate + H2O => Dihydroxyacetone + Phosphate  (cytosol)
   Genes: k141_71_73

22. Dihydroxyacetone phosphotransferase (DHAPT), EC 2.7.1.121
   Dihydroxyacetone + Phosphoenolpyruvate => Dihydroxyacetone phosphate + Pyruvate  (cytosol)
   Genes: k141_27_8 or (k141_27_8 and k141_9_26)

23. L-fuculose 1-phosphate aldolase (FCLPA), EC 4.1.2.17
   L-Fuculose 1-phosphate <=> Dihydroxyacetone phosphate + L-Lactaldehyde  (cytosol)
   Genes: k141_35_143 or k141_43_283

24. Glycerol-3-phosphate dehydrogenase (NADP) (G3PD2), EC 1.1.1.94
   Glycerol 3-phosphate + NADP+ <=> Dihydroxyacetone phosphate + H+ + NADPH  (cytosol)
   Genes: k141_14_33

25. Rhamnulose-1-phosphate aldolase (RMPA), EC 4.1.2.19
   L-Rhamnulose 1-phosphate <=> Dihydroxyacetone phosphate + L-Lactaldehyde  (cytosol)
   Genes: k141_3_42 or k141_3_45

26. Lacaldehyde reductase (S-propane-1,2-diol forming) (LCARS), EC 1.1.1.77
   H+ + L-Lactaldehyde + NADH <=> (S)-Propane-1,2-diol + NAD+  (cytosol)
   Genes: k141_35_142 or k141_4_8

27. Methylisocitrate lyase (MCITL2), EC 4.1.3.30
   Methylisocitrate <=> Pyruvate + Succinate  (cytosol)

28. 3-oxoacid CoA-transferase (Succinyl-CoA: 3-methylbutanoate) (OCOAT2r)
   3-Methylbutanoic acid + Succinyl-CoA <=> Isovaleryl-CoA + Succinate  (cytosol)
   Genes: k141_8_64

29. 3-Methylbutanoyl-CoA:(acceptor) 2,3-oxidoreductase (MBCOAi), EC 1.3.8.4, 1.3.8.7, 1.3.99.10
   FAD + Isovaleryl-CoA <=> 3-Methylbut-2-enoyl-CoA + FADH2  (cytosol)
   Genes: k141_76_4

30. Propanoyl-CoA: succinate CoA-transferase (PPCSCT), EC 2.8.3.1
   Propanoyl-CoA + Succinate => Propionate (n-C3:0) + Succinyl-CoA  (cytosol)
   Genes: k141_8_64

31. Acetate-CoA ligase (ADP-forming) (ACCOAL), EC 6.2.1.13
   ATP + CoA + Propionate (n-C3:0) => ADP + Phosphate + Propanoyl-CoA  (cytosol)
   Genes: k141_3_8

32. 2-methylcitrate synthase (MCITS), EC 2.3.3.5
   H2O + Oxaloacetate + Propanoyl-CoA => 2-Methylcitrate + CoA + H+  (cytosol)
   Genes: k141_14_65

33. 2-methylcitrate dehydratase (MCITD), EC 4.2.1.79
   2-Methylcitrate => Cis-2-Methylaconitate + H2O  (cytosol)

34. 2-methylisocitrate dehydratase (MICITDr), EC 4.2.1.99
   Cis-2-Methylaconitate + H2O <=> Methylisocitrate  (cytosol)
   Genes: k141_14_63

35. Phosphate acetyltransferase (PTA2), EC 2.3.1.222, 2.3.1.8
   Phosphate + Propanoyl-CoA => CoA + Propanoyl phosphate  (cytosol)
   Genes: k141_14_145 or k141_71_61

36. Propionate kinase (PPAKr), EC 2.7.2.15
   ADP + Propanoyl phosphate <=> ATP + Propionate (n-C3:0)  (cytosol)
   Genes: k141_71_62

37. Methylmalonyl-CoA mutase (MMM)
   Succinyl-CoA => (S)-Methylmalonyl-CoA  (cytosol)
   Genes: k141_14_41

38. Methylmalonyl-CoA decarboxylase (MMCD), EC 4.1.1.41, 4.1.1.9
   H+ + (S)-Methylmalonyl-CoA => CO2 + Propanoyl-CoA  (cytosol)
   Genes: k141_63_45

39. Methylmalonyl-CoA epimerase (MME), EC 5.1.99.1
   (R)-Methylmalonyl-CoA <=> (S)-Methylmalonyl-CoA  (cytosol)
   Genes: k141_63_44

40. Methylmalonyl-CoA mutase (MMM2), EC 5.4.99.2
   Succinyl-CoA => (R)-Methylmalonyl-CoA  (cytosol)
   Genes: k141_14_41 or (k141_14_40 and k141_14_41)

41. Alcohol dehydrogenase (glycerol) (ALCD19), EC 1.1.1.21, 1.1.1.72
   D-Glyceraldehyde + H+ + NADH <=> Glycerol + NAD+  (cytosol)
   Genes: k141_33_5 or k141_35_142

42. Glycerol dehydrogenase (GLYCDx), EC 1.1.1.6
   Glycerol + NAD+ => Dihydroxyacetone + H+ + NADH  (cytosol)
   Genes: k141_33_5

43. Glycerol kinase (GLYK), EC 2.7.1.30
   ATP + Glycerol => ADP + Glycerol 3-phosphate + H+  (cytosol)
   Genes: k141_43_281

44. Glycerol-3-phosphatase (G3PT), EC 3.1.3.2, 3.1.3.21
   Glycerol 3-phosphate + H2O => Glycerol + Phosphate  (cytosol)
   Genes: k141_20_32

45. Alcohol dehydrogenase (butanol) (ALCD4), EC 1.1.1.-
   Butanol + NAD+ <=> Butanal + H+ + NADH  (cytosol)
   Genes: k141_33_5 or k141_35_142

46. Aldehyde dehydrogenase (butanal, NAD) (ALDD4)
   Butanal + H2O + NAD+ => Butyrate (n-C4:0) + 2 H+ + NADH  (cytosol)

47. Aldehyde dehydrogenase (propanal, NADP) (ALDD3y)
   H2O + NADP+ + Propanal => 2 H+ + NADPH + Propionate (n-C3:0)  (cytosol)
   Genes: k141_53_11

48. Altronate hydrolase (ALTRH), EC 4.2.1.7
   D-Altronate => 2-Dehydro-3-deoxy-D-gluconate + H2O  (cytosol)
   Genes: k141_22_317

49. 2-dehydro-3-deoxygluconokinase (DDGLK), EC 2.7.1.178, 2.7.1.45
   2-Dehydro-3-deoxy-D-gluconate + ATP => 2-Dehydro-3-deoxy-D-gluconate 6-phosphate + ADP + H+  (cytosol)
   Genes: k141_22_315 or k141_43_182

50. L-fucose isomerase (ARABDI), EC 5.3.1.3
   D Arabinose <=> D-Ribulose  (cytosol)
   Genes: k141_35_141

51. L-arabinose isomerase (ARAI), EC 5.3.1.4, 5.3.1.5
   L-Arabinose <=> L-Ribulose  (cytosol)
   Genes: k141_43_282

52. L-ribulokinase (L-ribulose) (RBK_L1), EC 2.7.1.16
   ATP + L-Ribulose => ADP + H+ + L-Ribulose 5-phosphate  (cytosol)
   Genes: k141_43_281 or k141_44_57

53. L-ribulose-phosphate 4-epimerase (RBP4E), EC 5.1.3.4
   L-Ribulose 5-phosphate <=> D-Xylulose 5-phosphate  (cytosol)
   Genes: k141_43_283 or k141_65_33

54. 3,5-cyclic-nucleotide phosphodiesterase (CDGUNPD)
   Cyclic diguanosine monophosphate + H2O => 5-Phosphoguanylyl(3->5)guanosine + H+  (cytosol)
   Genes: k141_20_35 or k141_36_57 or k141_53_26 or k141_64_122

55. 2,4-dihydroxyhept-2-ene-1,7-dioic acid aldolase (DHEDAA), EC 4.1.2.52
   2,4-Dihydroxyhept-2-enedioate => Pyruvate + Succinic semialdehyde  (cytosol)

56. 2,5-diketo-D-gluconate reductase (DKGLCNR1)
   2,5-diketo-D-gluconate + H+ + NADPH => 2-Dehydro-L-gulonate + NADP+  (cytosol)
   Genes: k141_5_34 or k141_5_36 or k141_5_38

57. 2-Dehydro-L-gulonate reductase to gluconate (NADH) (2DGULRGx)
   2-Dehydro-L-gulonate + H+ + NADH => D-Gluconate + NAD+  (cytosol)
   Genes: k141_22_55

58. 2-Dehydro-L-gulonate reductase to gluconate (NADPH) (2DGULRGy)
   2-Dehydro-L-gulonate + H+ + NADPH => D-Gluconate + NADP+  (cytosol)
   Genes: k141_22_55

59. 2-dehydro-L-gulonate reductase (NADH) (2DGULRx)
   2-Dehydro-L-gulonate + H+ + NADH => L-Idonate + NAD+  (cytosol)
   Genes: k141_22_55

60. 2-dehydro-L-gulonate reductase (NADPH) (2DGULRy)
   2-Dehydro-L-gulonate + H+ + NADPH => L-Idonate + NADP+  (cytosol)
   Genes: k141_22_55

61. 2,5-diketo-D-gluconate reductase (NADH) (DKGLCNR2x)
   2,5-diketo-D-gluconate + H+ + NADH => 5-Dehydro-D-gluconate + NAD+  (cytosol)
   Genes: k141_22_55

62. 2,5-diketo-D-gluconate reductase (NADPH) (DKGLCNR2y), EC 1.1.1.215
   2,5-diketo-D-gluconate + H+ + NADPH => 5-Dehydro-D-gluconate + NADP+  (cytosol)
   Genes: k141_22_55

63. Deoxyribokinase (DRBK), EC 2.7.1.15
   ATP + Deoxyribose => 2-Deoxy-D-ribose 5-phosphate + ADP + H+  (cytosol)
   Genes: k141_76_30

64. Deoxyribose-phosphate aldolase (DRPA), EC 4.1.2.4
   2-Deoxy-D-ribose 5-phosphate => Acetaldehyde + Glyceraldehyde 3-phosphate  (cytosol)
   Genes: k141_8_126

65. Aldehyde dehydrogenase (acetaldehyde, NADP) (ALDD2y), EC 1.2.1.-, 1.2.1.4, 1.2.1.5
   Acetaldehyde + H2O + NADP+ => Acetate + 2 H+ + NADPH  (cytosol)
   Genes: k141_11_57 or k141_53_11 or k141_5_44

66. Phosphopentomutase 2 (deoxyribose) (PPM2), EC 5.4.2.7
   2-Deoxy-D-ribose 1-phosphate <=> 2-Deoxy-D-ribose 5-phosphate  (cytosol)
   Genes: k141_35_49

67. D(-)-tartrate dehydratase (DTARTD), EC 4.2.1.81
   D-tartrate => H2O + Oxaloacetate  (cytosol)
   Genes: k141_45_177

68. D-xylonate dehydratase (DXYLTD)
   D-Xylonate <=> 2-dehydro-3-deoxy-D-arabinonate + H2O  (cytosol)
   Genes: k141_14_57

69. D-fructose 1-phosphate phosphatase (F1PP)
   D-Fructose 1-phosphate + H2O => D-Fructose + Phosphate  (cytosol)
   Genes: k141_20_32 or k141_35_90

70. L-fucose isomerase (FCI), EC 5.3.1.3
   L-Fucose <=> L-fuculose  (cytosol)
   Genes: k141_35_141

71. L-fuculokinase (FCLK), EC 2.7.1.51
   ATP + L-fuculose => ADP + L-Fuculose 1-phosphate + H+  (cytosol)
   Genes: k141_35_144

72. Beta-fructofuranosidase (FFSD), EC 3.2.1.26
   H2O + Sucrose 6-phosphate => D-Fructose + D-Glucose 6-phosphate  (cytosol)
   Genes: k141_76_28

73. Phosphoglucomutase (PGMT), EC 5.4.2.2, 5.4.2.5, 5.4.2.8
   D-Glucose 1-phosphate <=> D-Glucose 6-phosphate  (cytosol)
   Genes: k141_14_30 or k141_33_41 or k141_35_200 or k141_65_37 or k141_8_69

74. Alpha,alpha-trehalose-phosphate synthase (UDP-forming) (TRE6PS), EC 2.4.1.15
   D-Glucose 6-phosphate + UDPglucose => H+ + Alpha,alpha'-Trehalose 6-phosphate + UDP  (cytosol)
   Genes: k141_31_49

75. Trehalose-6-phosphate hydrolase (TRE6PH), EC 3.2.1.122, 3.2.1.93
   H2O + Alpha,alpha'-Trehalose 6-phosphate => D-Glucose 6-phosphate + D-Glucose  (cytosol)
   Genes: k141_46_9 or k141_63_50 or k141_66_87

76. Trehalose-phosphatase (TRE6PP), EC 3.1.3.12
   H2O + Alpha,alpha'-Trehalose 6-phosphate => Phosphate + Trehalose  (cytosol)
   Genes: k141_31_49 or k141_71_62

77. Maltose trehalose isomerase (MTI), EC 5.4.99.16
   Trehalose <=> Maltose  (cytosol)
   Genes: k141_66_87

78. Amylomaltase (maltotriose) (AMALT1), EC 2.4.1.25
   Maltose + Maltotriose => D-Glucose + Maltotetraose  (cytosol)
   Genes: k141_14_14

79. Amylomaltase (maltotetraose) (AMALT2), EC 2.4.1.25
   Maltose + Maltotetraose => D-Glucose + Maltopentaose  (cytosol)
   Genes: k141_14_14

80. Amylomaltase (maltopentaose) (AMALT3), EC 2.4.1.25
   Maltose + Maltopentaose => D-Glucose + Maltohexaose  (cytosol)
   Genes: k141_14_14

81. Amylomaltase (maltohexaose) (AMALT4), EC 2.4.1.25
   Maltose + Maltohexaose => D-Glucose + Maltoheptaose  (cytosol)
   Genes: k141_14_14

82. Maltodextrin glucosidase (maltoheptaose) (MLTG5), EC 3.2.1.20
   H2O + Maltoheptaose => D-Glucose + Maltohexaose  (cytosol)
   Genes: k141_66_87 or k141_8_33

83. Maltodextrin glucosidase (maltohexaose) (MLTG4), EC 3.2.1.20
   H2O + Maltohexaose => D-Glucose + Maltopentaose  (cytosol)
   Genes: k141_66_87 or k141_8_33

84. Maltodextrin glucosidase (maltopentaose) (MLTG3), EC 3.2.1.20, 3.2.1.74
   H2O + Maltopentaose => D-Glucose + Maltotetraose  (cytosol)
   Genes: k141_66_87 or k141_8_33

85. Maltodextrin glucosidase (maltotetraose) (MLTG2)
   H2O + Maltotetraose => D-Glucose + Maltotriose  (cytosol)
   Genes: k141_63_50 or k141_66_87 or k141_8_33

86. Maltodextrin glucosidase (maltotriose) (MLTG1), EC 3.2.1.20
   H2O + Maltotriose => D-Glucose + Maltose  (cytosol)
   Genes: k141_63_50 or k141_66_87 or k141_8_33

87. Maltodextrin phosphorylase (maltopentaose) (MLTP1), EC 2.4.1.1
   Maltopentaose + Phosphate <=> D-Glucose 1-phosphate + Maltotetraose  (cytosol)
   Genes: k141_1_61

88. Maltodextrin phosphorylase (maltohexaose) (MLTP2), EC 2.4.1.1
   Maltohexaose + Phosphate <=> D-Glucose 1-phosphate + Maltopentaose  (cytosol)
   Genes: k141_1_61

89. Maltodextrin phosphorylase (maltoheptaose) (MLTP3), EC 2.4.1.1
   Maltoheptaose + Phosphate <=> D-Glucose 1-phosphate + Maltohexaose  (cytosol)
   Genes: k141_1_61

90. Glycerol 2-phosphate phosphatase (periplasmic) (G2PPpp), EC 3.1.3.19
   Glycerol 2-phosphate + H2O => Glycerol + Phosphate  (periplasm)
   Genes: k141_71_73

91. Galactarate dehydratase (GALCTD), EC 4.2.1.42
   D-Galactarate => 5-Dehydro-4-deoxy-D-glucarate + H2O  (cytosol)
   Genes: k141_22_317

92. 5-dehydro-4-deoxyglucarate aldolase (GLCRAL), EC 4.1.2.20
   5-Dehydro-4-deoxy-D-glucarate => 2-Hydroxy-3-oxopropanoate + Pyruvate  (cytosol)

93. Hydroxypyruvate isomerase (HPYRI), EC 5.3.1.22
   Hydroxypyruvate <=> 2-Hydroxy-3-oxopropanoate  (cytosol)

94. Galactonate dehydratase (GALCTND), EC 4.2.1.140, 4.2.1.6
   D-Galactonate => 2-Dehydro-3-deoxy-D-galactonate + H2O  (cytosol)

95. 2-dehydro-3-deoxygalactonokinase (DDGALK), EC 2.7.1.178, 2.7.1.58
   2-Dehydro-3-deoxy-D-galactonate + ATP => 2-Dehydro-3-deoxy-D-galactonate 6-phosphate + ADP + H+  (cytosol)

96. Aldose-1-epimerase (GALM2pp), EC 5.1.3.3
   Beta D-Galactose => D-Galactose  (periplasm)
   Genes: k141_30_13 or k141_43_286

97. A-galactosidase (melibiose) (GALS3), EC 3.2.1.22
   H2O + Melibiose => D-Galactose + D-Glucose  (cytosol)
   Genes: k141_54_46 or k141_76_47 or k141_8_33

98. Galactokinase (GALKr), EC 2.7.1.6
   ATP + D-Galactose <=> ADP + Alpha-D-Galactose 1-phosphate + H+  (cytosol)
   Genes: k141_43_288

99. Galactitol-1-phosphate dehydrogenase (GLTPD), EC 1.1.1.251
   Galactitol 1-phosphate + NAD+ <=> H+ + NADH + D-Tagatose 6-phosphate  (cytosol)
   Genes: k141_28_13

100. Phosphofructokinase (PFK_2), EC 2.7.1.11, 2.7.1.144, 2.7.1.56
   ATP + D-Tagatose 6-phosphate => ADP + H+ + D-Tagatose 1,6-biphosphate  (cytosol)
   Genes: k141_14_69 or k141_35_95

101. Glucuronate isomerase (D-galacturonate) (GUI2), EC 5.3.1.12
   D-Galacturonate <=> D-Tagaturonate  (cytosol)
   Genes: k141_44_26

102. Tagaturonate reductase (TAGURr), EC 1.1.1.58
   D-Altronate + NAD+ <=> H+ + NADH + D-Tagaturonate  (cytosol)
   Genes: k141_44_24

103. Hydroxypyruvate reductase (NADH) (HPYRRx), EC 1.1.1.26, 1.1.1.29, 1.1.1.81
   H+ + Hydroxypyruvate + NADH => (R)-Glycerate + NAD+  (cytosol)
   Genes: k141_22_55 or k141_33_64 or k141_77_137

104. Hydroxypyruvate reductase (NADPH) (HPYRRy), EC 1.1.1.79, 1.1.1.81
   H+ + Hydroxypyruvate + NADPH => (R)-Glycerate + NADP+  (cytosol)
   Genes: k141_22_55

105. B-galactosidase (LACZ), EC 3.2.1.108, 3.2.1.23
   H2O + Lactose => D-Galactose + D-Glucose  (cytosol)
   Genes: k141_30_34 or k141_54_252

106. B-galactosidase (LACZpp), EC 3.2.1.108, 3.2.1.23
   H2O + Lactose => D-Galactose + D-Glucose  (periplasm)
   Genes: k141_30_34

107. Lyxose isomerase (LYXI), EC 5.3.1.-
   L-Lyxose => L-Xylulose  (cytosol)
   Genes: k141_3_43

108. L-xylulokinase (XYLK2), EC 2.7.1.53
   ATP + L-Xylulose => ADP + H+ + L-Xylulose 5-phosphate  (cytosol)
   Genes: k141_43_281

109. L-xylulose 5-phosphate 3-epimerase (X5PL3E), EC 5.-.-.-, 5.1.3.22
   L-Xylulose 5-phosphate => L-Ribulose 5-phosphate  (cytosol)

110. Malate decarboxylating oxidoreductase (decarboxylating) (MALDDH), EC 1.1.1.83
   D-Malate + NAD+ => CO2 + NADH + Pyruvate  (cytosol)
   Genes: k141_75_6

111. Mannonate oxidoreductase (MANAO), EC 1.1.1.57
   D-Mannonate + NAD+ <=> D-Fructuronate + H+ + NADH  (cytosol)

112. Glucuronate isomerase (D-glucuronate) (GUI1), EC 5.3.1.12
   D-Glucuronate <=> D-Fructuronate  (cytosol)
   Genes: k141_44_26

113. 2-O-alpha-mannosyl-6-phosphate-D-glycerate hydrolase (MANPGH), EC 3.2.1.170
   H2O + 2(alpha-D-Mannosyl-6-phosphate)-D-glycerate => (R)-Glycerate + D-Mannose 6-phosphate  (cytosol)
   Genes: k141_77_35

114. Mannose 6-phosphate phosphatase (MN6PP)
   H2O + D-Mannose 6-phosphate => D-Mannose + Phosphate  (cytosol)
   Genes: k141_20_32 or k141_35_90

115. Hexokinase (D-mannose:ATP) (HEX4), EC 2.7.1.1, 2.7.1.7
   ATP + D-Mannose => ADP + H+ + D-Mannose 6-phosphate  (cytosol)
   Genes: k141_22_3

116. Phosphomannomutase (PMANM), EC 5.4.2.8
   D-Mannose 1-phosphate <=> D-Mannose 6-phosphate  (cytosol)
   Genes: k141_33_41 or k141_52_13 or k141_65_37 or k141_8_69

117. 1-O-Methyl-Beta-D-glucuronidase (METGLCUR)
   H2O + 1-O-methyl-Beta-D-glucuronate => D-Glucuronate + Methanol  (cytosol)
   Genes: k141_33_107

118. Alcohol dehydrogenase (methanol) (ALCD1), EC 1.1.1.244
   Methanol + NAD+ <=> Formaldehyde + H+ + NADH  (cytosol)
   Genes: k141_33_5 or k141_34_71 or k141_4_8

119. D-mannonate hydrolyase (MNNH), EC 4.2.1.8
   D-Mannonate => 2-Dehydro-3-deoxy-D-gluconate + H2O  (cytosol)
   Genes: k141_5_45

120. 2-Oxobutanoate formate lyase (OBTFL), EC 2.3.1.54
   2-Oxobutanoate + CoA => Formate + Propanoyl-CoA  (cytosol)
   Genes: k141_6_27 or (k141_6_26 and k141_6_27)

121. Phosphoglycolate phosphatase (PGLYCP), EC 3.1.3.18
   2-Phosphoglycolate + H2O => Glycolate + Phosphate  (cytosol)
   Genes: k141_1_41 or k141_20_120 or k141_20_13 or k141_22_132

122. Propane-1,2-diol:NADP+ 1-oxidoreductase (PPDOy), EC 1.1.1
   H+ + D-Lactaldehyde + NADPH => (R)-Propane-1,2-diol + NADP+  (cytosol)
   Genes: k141_5_34 or k141_5_36

123. Phosphopentomutase (PPM), EC 5.4.2.2, 5.4.2.7
   Alpha-D-Ribose 1-phosphate <=> Alpha-D-Ribose 5-phosphate  (cytosol)
   Genes: k141_33_41 or k141_35_49 or k141_65_37 or k141_8_69

124. Ribose 5-phosphate phosphatase (R5PP)
   H2O + Alpha-D-Ribose 5-phosphate => Phosphate + D-Ribose  (cytosol)
   Genes: k141_20_32 or k141_35_90

125. Ribokinase (RBK), EC 2.7.1.15
   ATP + D-Ribose => ADP + H+ + Alpha-D-Ribose 5-phosphate  (cytosol)
   Genes: k141_76_30

126. Ribose 5-phosphate phosphatase (R5PPpp)
   H2O + Alpha-D-Ribose 5-phosphate => Phosphate + D-Ribose  (periplasm)
   Genes: k141_71_73

127. L-rhamnose isomerase (RMI), EC 5.3.1.14
   L-Rhamnose <=> L-Rhamnulose  (cytosol)
   Genes: k141_3_43

128. Rhamnulokinase (RMK), EC 2.7.1.5
   ATP + L-Rhamnulose => ADP + H+ + L-Rhamnulose 1-phosphate  (cytosol)
   Genes: k141_3_42

129. Sucrose hydrolyzing enzyme (SUCR), EC 2.4.1.10, 2.4.1.4, 2.4.1.9, 3.2.1.10, 3.2.1.20, 3.2.1.26, 3.2.1.48
   H2O + Sucrose => D-Fructose + D-Glucose  (cytosol)
   Genes: k141_66_87 or k141_76_28

130. Taurine dioxygenase (TAUDO), EC 1.14.11.17
   2-Oxoglutarate + O2 + Taurine => Aminoacetaldehyde + CO2 + H+ + Sulfite + Succinate  (cytosol)

131. UDPglucose 4-epimerase (UDPG4E), EC 5.1.3.2
   UDPglucose <=> UDPgalactose  (cytosol)
   Genes: k141_51_12 or k141_52_25 or k141_64_123 or k141_77_71 or k141_9_61

132. Acyl-CoA dehydrogenase (pentanoyl-CoA) (VCOAD)
   FAD + Pentanoyl-CoA <=> FADH2 + Pent-2-enoyl-CoA  (cytosol)
   Genes: k141_76_4

133. Xylose isomerase (XYLI1), EC 5.3.1.5
   D-Xylose <=> D-Xylulose  (cytosol)
   Genes: k141_44_56

134. Xylulokinase (XYLK), EC 2.7.1.17
   ATP + D-Xylulose => ADP + H+ + D-Xylulose 5-phosphate  (cytosol)
   Genes: k141_43_281 or k141_44_57

135. Phenylacetate-CoA ligase (PACCOAL), EC 6.2.1.30
   ATP + CoA + Phenylacetic acid => AMP + Phenylacetyl-CoA + Diphosphate  (cytosol)
   Genes: k141_1_19

136. Phenylacetyl-CoA thioesterase (PACOAT)
   H2O + Phenylacetyl-CoA => CoA + H+ + Phenylacetic acid  (cytosol)

Genes: k141_53_11, k141_22_55, k141_8_104, k141_63_50, k141_3_8, k141_71_5, k141_11_15, k141_33_5, k141_34_71, k141_4_8, k141_35_142, k141_11_57, k141_5_44, k141_71_73, k141_22_317, k141_14_14, k141_8_70, k141_22_3, k141_39_44, k141_70_6, k141_35_141, k141_43_282, k141_20_35, k141_36_57, k141_53_26, k141_64_122, k141_22_315, k141_43_182, k141_27_8, k141_9_26, k141_5_34, k141_5_36, k141_5_38, k141_76_30, k141_8_126, k141_45_177, k141_14_57, k141_20_32, k141_35_90, k141_35_144, k141_35_143, k141_43_283, k141_76_28, k141_14_33, k141_20_28, k141_43_288, k141_30_13, k141_43_286, k141_54_46, k141_76_47, k141_8_33, k141_28_13, k141_43_281, k141_44_26, k141_11_16, k141_54_103, k141_33_64, k141_77_137, k141_30_34, k141_54_252, k141_3_43, k141_75_6, k141_43_291, k141_52_13, k141_54_29, k141_77_35, k141_76_4, k141_14_65, k141_33_107, k141_14_63, k141_66_87, k141_1_61, k141_63_45, k141_63_44, k141_14_41, k141_14_40, k141_5_45, k141_6_27, k141_6_26, k141_8_64, k141_1_19, k141_14_69, k141_35_95, k141_1_41, k141_20_120, k141_20_13, k141_22_132, k141_14_30, k141_33_41, k141_35_200, k141_65_37, k141_8_69, k141_71_62, k141_35_49, k141_14_145, k141_71_61, k141_44_57, k141_65_33, k141_3_42, k141_3_45, k141_44_24, k141_63_51, k141_46_9, k141_31_49, k141_51_12, k141_52_25, k141_64_123, k141_77_71, k141_9_61, k141_44_56